Peptide metabolism in an organism or community that the file does not name
Subsystem of Tepidimicrobiaceae_MAG_05_testmultiplegenomes (TheMEMOLab/SalmonMicrobialGenomeAtlas_SMGA), a genome-scale metabolic model of an organism or community that the file does not name. It holds 18 reactions and 6 genes.

reaction | equation | compartment | EC | gene rule | PMID
Hydrolysis of L-alanyl-L-aspartate | L-alanyl-L-aspartate + H2O <-> L-alanine + L-aspartate | cytosol | - | Tepidimicrobiaceae_MAG_05__testmultiplegenomes.RAST.CDS.1999 or Tepidimicrobiaceae_MAG_05__testmultiplegenomes.RAST.CDS.2150 or (Tepidimicrobiaceae_MAG_05__testmultiplegenomes.RAST.CDS.31 or Tepidimicrobiaceae_MAG_05__testmultiplegenomes.RAST.CDS.1232 or Tepidimicrobiaceae_MAG_05__testmultiplegenomes.RAST.CDS.1245 or Tepidimicrobiaceae_MAG_05__testmultiplegenomes.RAST.CDS.1231) or Tepidimicrobiaceae_MAG_05__testmultiplegenomes.RAST.CDS.2150 | -
Hydrolysis of L-alanyl-L-glutamine | L-alanyl-L-glutamine + H2O <-> L-alanine + L-glutamine | cytosol | - | Tepidimicrobiaceae_MAG_05__testmultiplegenomes.RAST.CDS.1999 or Tepidimicrobiaceae_MAG_05__testmultiplegenomes.RAST.CDS.2150 or (Tepidimicrobiaceae_MAG_05__testmultiplegenomes.RAST.CDS.1245 or Tepidimicrobiaceae_MAG_05__testmultiplegenomes.RAST.CDS.1231 or Tepidimicrobiaceae_MAG_05__testmultiplegenomes.RAST.CDS.1232 or Tepidimicrobiaceae_MAG_05__testmultiplegenomes.RAST.CDS.31) or Tepidimicrobiaceae_MAG_05__testmultiplegenomes.RAST.CDS.2150 | -
Hydrolysis of L-alanyl-L-glutamate | L-alanyl-L-glutamate + H2O <-> L-alanine + L-glutamate | cytosol | - | Tepidimicrobiaceae_MAG_05__testmultiplegenomes.RAST.CDS.1999 or Tepidimicrobiaceae_MAG_05__testmultiplegenomes.RAST.CDS.2150 or (Tepidimicrobiaceae_MAG_05__testmultiplegenomes.RAST.CDS.1245 or Tepidimicrobiaceae_MAG_05__testmultiplegenomes.RAST.CDS.1231 or Tepidimicrobiaceae_MAG_05__testmultiplegenomes.RAST.CDS.1232 or Tepidimicrobiaceae_MAG_05__testmultiplegenomes.RAST.CDS.31) or Tepidimicrobiaceae_MAG_05__testmultiplegenomes.RAST.CDS.2150 | -
Hydrolysis of L-alanylglycine | L-alanylglycine + H2O <-> L-alanine + Glycine | cytosol | - | Tepidimicrobiaceae_MAG_05__testmultiplegenomes.RAST.CDS.1999 or Tepidimicrobiaceae_MAG_05__testmultiplegenomes.RAST.CDS.2150 or (Tepidimicrobiaceae_MAG_05__testmultiplegenomes.RAST.CDS.1231 or Tepidimicrobiaceae_MAG_05__testmultiplegenomes.RAST.CDS.1245 or Tepidimicrobiaceae_MAG_05__testmultiplegenomes.RAST.CDS.31 or Tepidimicrobiaceae_MAG_05__testmultiplegenomes.RAST.CDS.1232) or Tepidimicrobiaceae_MAG_05__testmultiplegenomes.RAST.CDS.2150 | -
Hydrolysis of L-alanyl-L-histidine | L-alanyl-L-histidine + H2O <-> L-alanine + L-histidine | cytosol | - | Tepidimicrobiaceae_MAG_05__testmultiplegenomes.RAST.CDS.1999 or Tepidimicrobiaceae_MAG_05__testmultiplegenomes.RAST.CDS.2150 or (Tepidimicrobiaceae_MAG_05__testmultiplegenomes.RAST.CDS.31 or Tepidimicrobiaceae_MAG_05__testmultiplegenomes.RAST.CDS.1232 or Tepidimicrobiaceae_MAG_05__testmultiplegenomes.RAST.CDS.1231 or Tepidimicrobiaceae_MAG_05__testmultiplegenomes.RAST.CDS.1245) or Tepidimicrobiaceae_MAG_05__testmultiplegenomes.RAST.CDS.2150 | -
Hydrolysis of L-alanyl-L-leucine | L-alanyl-L-leucine + H2O <-> L-alanine + L-leucine | cytosol | - | Tepidimicrobiaceae_MAG_05__testmultiplegenomes.RAST.CDS.1999 or Tepidimicrobiaceae_MAG_05__testmultiplegenomes.RAST.CDS.2150 or (Tepidimicrobiaceae_MAG_05__testmultiplegenomes.RAST.CDS.1245 or Tepidimicrobiaceae_MAG_05__testmultiplegenomes.RAST.CDS.1231 or Tepidimicrobiaceae_MAG_05__testmultiplegenomes.RAST.CDS.1232 or Tepidimicrobiaceae_MAG_05__testmultiplegenomes.RAST.CDS.31) or Tepidimicrobiaceae_MAG_05__testmultiplegenomes.RAST.CDS.2150 | -
Hydrolysis of L-alanyl-L-threonine | L-alanyl-L-threonine + H2O <-> L-alanine + L-threonine | cytosol | - | Tepidimicrobiaceae_MAG_05__testmultiplegenomes.RAST.CDS.1999 or Tepidimicrobiaceae_MAG_05__testmultiplegenomes.RAST.CDS.2150 or (Tepidimicrobiaceae_MAG_05__testmultiplegenomes.RAST.CDS.31 or Tepidimicrobiaceae_MAG_05__testmultiplegenomes.RAST.CDS.1232 or Tepidimicrobiaceae_MAG_05__testmultiplegenomes.RAST.CDS.1231 or Tepidimicrobiaceae_MAG_05__testmultiplegenomes.RAST.CDS.1245) or Tepidimicrobiaceae_MAG_05__testmultiplegenomes.RAST.CDS.2150 | -
Hydrolysis of L-methionyl-L-alanine | H2O + L-methionyl-L-alanine <-> L-alanine + L-methionine | cytosol | - | Tepidimicrobiaceae_MAG_05__testmultiplegenomes.RAST.CDS.1999 or Tepidimicrobiaceae_MAG_05__testmultiplegenomes.RAST.CDS.2150 or (Tepidimicrobiaceae_MAG_05__testmultiplegenomes.RAST.CDS.31 or Tepidimicrobiaceae_MAG_05__testmultiplegenomes.RAST.CDS.1232 or Tepidimicrobiaceae_MAG_05__testmultiplegenomes.RAST.CDS.1245 or Tepidimicrobiaceae_MAG_05__testmultiplegenomes.RAST.CDS.1231) or Tepidimicrobiaceae_MAG_05__testmultiplegenomes.RAST.CDS.2150 | -
Hydrolysis of Glycyl-L-methionine | Glycyl-L-methionine + H2O <-> Glycine + L-methionine | cytosol | - | Tepidimicrobiaceae_MAG_05__testmultiplegenomes.RAST.CDS.1999 or Tepidimicrobiaceae_MAG_05__testmultiplegenomes.RAST.CDS.2150 or (Tepidimicrobiaceae_MAG_05__testmultiplegenomes.RAST.CDS.1231 or Tepidimicrobiaceae_MAG_05__testmultiplegenomes.RAST.CDS.1245 or Tepidimicrobiaceae_MAG_05__testmultiplegenomes.RAST.CDS.1232 or Tepidimicrobiaceae_MAG_05__testmultiplegenomes.RAST.CDS.31) or Tepidimicrobiaceae_MAG_05__testmultiplegenomes.RAST.CDS.2150 | -
Hydrolysis of Glycyl-L-asparagine | Glycyl-L-asparagine + H2O <-> L-asparagine + Glycine | cytosol | - | Tepidimicrobiaceae_MAG_05__testmultiplegenomes.RAST.CDS.1999 or Tepidimicrobiaceae_MAG_05__testmultiplegenomes.RAST.CDS.2150 or (Tepidimicrobiaceae_MAG_05__testmultiplegenomes.RAST.CDS.31 or Tepidimicrobiaceae_MAG_05__testmultiplegenomes.RAST.CDS.1232 or Tepidimicrobiaceae_MAG_05__testmultiplegenomes.RAST.CDS.1231 or Tepidimicrobiaceae_MAG_05__testmultiplegenomes.RAST.CDS.1245) or Tepidimicrobiaceae_MAG_05__testmultiplegenomes.RAST.CDS.2150 | -
Hydrolysis of Glycyl-L-aspartate | Glycyl-L-aspartate + H2O <-> L-aspartate + Glycine | cytosol | - | Tepidimicrobiaceae_MAG_05__testmultiplegenomes.RAST.CDS.1999 or Tepidimicrobiaceae_MAG_05__testmultiplegenomes.RAST.CDS.2150 or (Tepidimicrobiaceae_MAG_05__testmultiplegenomes.RAST.CDS.1231 or Tepidimicrobiaceae_MAG_05__testmultiplegenomes.RAST.CDS.1245 or Tepidimicrobiaceae_MAG_05__testmultiplegenomes.RAST.CDS.1232 or Tepidimicrobiaceae_MAG_05__testmultiplegenomes.RAST.CDS.31) or Tepidimicrobiaceae_MAG_05__testmultiplegenomes.RAST.CDS.2150 | -
Hydrolysis of Glycyl-L-glutamine | Glycyl-L-glutamine + H2O <-> L-glutamine + Glycine | cytosol | - | Tepidimicrobiaceae_MAG_05__testmultiplegenomes.RAST.CDS.1999 or Tepidimicrobiaceae_MAG_05__testmultiplegenomes.RAST.CDS.2150 or (Tepidimicrobiaceae_MAG_05__testmultiplegenomes.RAST.CDS.1231 or Tepidimicrobiaceae_MAG_05__testmultiplegenomes.RAST.CDS.1245 or Tepidimicrobiaceae_MAG_05__testmultiplegenomes.RAST.CDS.1232 or Tepidimicrobiaceae_MAG_05__testmultiplegenomes.RAST.CDS.31) or Tepidimicrobiaceae_MAG_05__testmultiplegenomes.RAST.CDS.2150 | -
Hydrolysis of Glycyl-L-glutamate | Glycyl-L-glutamate + H2O <-> L-glutamate + Glycine | cytosol | - | Tepidimicrobiaceae_MAG_05__testmultiplegenomes.RAST.CDS.1999 or Tepidimicrobiaceae_MAG_05__testmultiplegenomes.RAST.CDS.2150 or (Tepidimicrobiaceae_MAG_05__testmultiplegenomes.RAST.CDS.1245 or Tepidimicrobiaceae_MAG_05__testmultiplegenomes.RAST.CDS.1231 or Tepidimicrobiaceae_MAG_05__testmultiplegenomes.RAST.CDS.31 or Tepidimicrobiaceae_MAG_05__testmultiplegenomes.RAST.CDS.1232) or Tepidimicrobiaceae_MAG_05__testmultiplegenomes.RAST.CDS.2150 | -
Hydrolysis of Glycylleucine | Glycylleucine + H2O <-> Glycine + L-leucine | cytosol | 3.4.11.2 | Tepidimicrobiaceae_MAG_05__testmultiplegenomes.RAST.CDS.1999 or Tepidimicrobiaceae_MAG_05__testmultiplegenomes.RAST.CDS.2150 or (Tepidimicrobiaceae_MAG_05__testmultiplegenomes.RAST.CDS.1232 or Tepidimicrobiaceae_MAG_05__testmultiplegenomes.RAST.CDS.31 or Tepidimicrobiaceae_MAG_05__testmultiplegenomes.RAST.CDS.1231 or Tepidimicrobiaceae_MAG_05__testmultiplegenomes.RAST.CDS.1245) or Tepidimicrobiaceae_MAG_05__testmultiplegenomes.RAST.CDS.2150 | -
Hydrolysis of Glycylphenylalanine | Glycylphenylalanine + H2O <-> Glycine + L-phenylalanine | cytosol | 3.4.11.2, 3.4.13 | Tepidimicrobiaceae_MAG_05__testmultiplegenomes.RAST.CDS.1999 or Tepidimicrobiaceae_MAG_05__testmultiplegenomes.RAST.CDS.2150 or (Tepidimicrobiaceae_MAG_05__testmultiplegenomes.RAST.CDS.1231 or Tepidimicrobiaceae_MAG_05__testmultiplegenomes.RAST.CDS.1245 or Tepidimicrobiaceae_MAG_05__testmultiplegenomes.RAST.CDS.1232 or Tepidimicrobiaceae_MAG_05__testmultiplegenomes.RAST.CDS.31) or Tepidimicrobiaceae_MAG_05__testmultiplegenomes.RAST.CDS.2150 | -
Hydrolysis of Prolylglycine | Glycylproline + H2O <-> Glycine + L-proline | cytosol | 3.4.13.18 | Tepidimicrobiaceae_MAG_05__testmultiplegenomes.RAST.CDS.1999 or Tepidimicrobiaceae_MAG_05__testmultiplegenomes.RAST.CDS.2150 or (Tepidimicrobiaceae_MAG_05__testmultiplegenomes.RAST.CDS.1231 or Tepidimicrobiaceae_MAG_05__testmultiplegenomes.RAST.CDS.1245 or Tepidimicrobiaceae_MAG_05__testmultiplegenomes.RAST.CDS.1232 or Tepidimicrobiaceae_MAG_05__testmultiplegenomes.RAST.CDS.31) or Tepidimicrobiaceae_MAG_05__testmultiplegenomes.RAST.CDS.2150 | -
Hydrolysis of Glycyl-L-tyrosine | Glycyl-L-tyrosine + H2O <-> Glycine + L-tyrosine | cytosol | - | Tepidimicrobiaceae_MAG_05__testmultiplegenomes.RAST.CDS.1999 or Tepidimicrobiaceae_MAG_05__testmultiplegenomes.RAST.CDS.2150 or (Tepidimicrobiaceae_MAG_05__testmultiplegenomes.RAST.CDS.1245 or Tepidimicrobiaceae_MAG_05__testmultiplegenomes.RAST.CDS.1231 or Tepidimicrobiaceae_MAG_05__testmultiplegenomes.RAST.CDS.1232 or Tepidimicrobiaceae_MAG_05__testmultiplegenomes.RAST.CDS.31) or Tepidimicrobiaceae_MAG_05__testmultiplegenomes.RAST.CDS.2150 | -
Gly-Cys aminopeptidase | Gly-Cys + H2O -> L-cysteine + Glycine | cytosol | - | Tepidimicrobiaceae_MAG_05__testmultiplegenomes.RAST.CDS.1999 or Tepidimicrobiaceae_MAG_05__testmultiplegenomes.RAST.CDS.2150 or (Tepidimicrobiaceae_MAG_05__testmultiplegenomes.RAST.CDS.1232 or Tepidimicrobiaceae_MAG_05__testmultiplegenomes.RAST.CDS.31 or Tepidimicrobiaceae_MAG_05__testmultiplegenomes.RAST.CDS.1245 or Tepidimicrobiaceae_MAG_05__testmultiplegenomes.RAST.CDS.1231) or Tepidimicrobiaceae_MAG_05__testmultiplegenomes.RAST.CDS.2150 | -